Duarte2004 - Genome-scale metabolic network of Saccharomyces cerevisiae (iND750) (BioModels MODEL1507180019): Reactions with no subsystem (part 4 of 6)
Organism: Saccharomyces cerevisiae
842 reactions and 592 genes.

422. pyrimidine-nucleoside phosphorylase (uracil) (PYNP2r), EC 2.4.2.2, 2.4.2.3
   Phosphate + Uridine <=> alpha-D-Ribose 1-phosphate + Uracil  (cytosol)

423. uracil phosphoribosyltransferase (UPPRT), EC 2.4.2.9
   5-Phospho-alpha-D-ribose 1-diphosphate + Uracil => Diphosphate + UMP  (cytosol)
   Genes: FUR1 [YHR128W]

424. 5'-nucleotidase (UMP) (NTD2), EC 3.1.3.5
   H2O + UMP => Phosphate + Uridine  (cytosol)

425. uridine kinase (ATP:Uridine) (URIK1), EC 2.7.1.213, 2.7.1.48
   ATP + Uridine => ADP + H+ + UMP  (cytosol)
   Genes: URK1 [YNR012W]

426. UMP kinase (UMPK), EC 2.7.4.14, 2.7.4.22, 2.7.4.4
   ATP + UMP <=> ADP + UDP  (cytosol)
   Genes: URA6 [YKL024C]

427. uridine kinase (GTP:Uridine) (URIK2), EC 2.7.1.48
   GTP + Uridine => GDP + H+ + UMP  (cytosol)
   Genes: URK1 [YNR012W]

428. yUMP synthetase (YUMPS)
   alpha-D-Ribose 5-phosphate + Uracil <=> H2O + Pseudouridine 5'-phosphate  (cytosol)
   Genes: PUS2 [YGL063W] or PUS1 [YPL212C] or DEG1 [YFL001W] or PUS4 [YNL292W]

429. xanthine phosphoribosyltransferase (XPPT), EC 2.4.2.22, 2.4.2.8
   5-Phospho-alpha-D-ribose 1-diphosphate + Xanthine => Diphosphate + Xanthosine 5'-phosphate  (cytosol)
   Genes: XPT1 [YJR133W]

430. 5'-nucleotidase (XMP) (NTD10), EC 3.1.3.5
   H2O + Xanthosine 5'-phosphate => Phosphate + Xanthosine  (cytosol)

431. ribokinase (RBK), EC 2.7.1.15
   ATP + D-Ribose => ADP + H+ + alpha-D-Ribose 5-phosphate  (cytosol)
   Genes: RBK1 [YCR036W]

432. guanosine kinase (GSNK), EC 2.7.1.73
   ATP + Guanosine => ADP + GMP + H+  (cytosol)

433. NAPRTase (NAPRT), EC 2.4.2.11
   H+ + Nicotinate + 5-Phospho-alpha-D-ribose 1-diphosphate => Nicotinate D-ribonucleotide + Diphosphate  (cytosol)
   Genes: NPT1 [YOR209C]

434. orotate phosphoribosyltransferase (ORPT), EC 2.4.2.10
   Orotidine 5'-phosphate + Diphosphate <=> Orotate + 5-Phospho-alpha-D-ribose 1-diphosphate  (cytosol)
   Genes: URA5 [YML106W] or URA10 [YMR271C]

435. dihydoorotic acid dehydrogenase (DHORD)
   (S)-Dihydroorotate + O2 <=> Hydrogen peroxide + Orotate  (cytosol)
   Genes: URA1 [YKL216W]

436. asparagine synthase (glutamine-hydrolysing) (ASNS1), EC 6.3.5.4
   L-Aspartate + ATP + L-Glutamine + H2O => AMP + L-Asparagine + L-Glutamate + H+ + Diphosphate  (cytosol)
   Genes: YML096W or ASN2 [YGR124W] or ASN1 [YPR145W]

437. L-asparaginase (ASNN), EC 3.5.1.1, 3.5.1.38, 3.5.5.4
   L-Asparagine + H2O => L-Aspartate + Ammonium  (cytosol)
   Genes: ASP1 [YDR321W]

438. aspartate 1-decarboxylase (ASP1DC), EC 4.1.1.11, 4.1.1.15
   L-Aspartate + H+ => beta-Alanine + CO2  (cytosol)

439. aspartate kinase, irreversible (ASPKi)
   L-Aspartate + ATP => 4-Phospho-L-aspartate + ADP  (cytosol)
   Genes: HOM3 [YER052C]

440. aspartate-semialdehyde dehydrogenase, irreversible (ASADi)
   4-Phospho-L-aspartate + H+ + Nicotinamide adenine dinucleotide phosphate - reduced => L-Aspartate 4-semialdehyde + Nicotinamide adenine dinucleotide phosphate + Phosphate  (cytosol)
   Genes: HOM2 [YDR158W]

441. homoserine dehydrogenase (NADH), irreversible (HSDxi), EC 1.1.1.3
   L-Aspartate 4-semialdehyde + H+ + Nicotinamide adenine dinucleotide - reduced => L-Homoserine + Nicotinamide adenine dinucleotide  (cytosol)
   Genes: HOM6 [YJR139C]

442. homoserine kinase (HSK), EC 2.7.1.39
   ATP + L-Homoserine => ADP + H+ + O-Phospho-L-homoserine  (cytosol)
   Genes: THR1 [YHR025W]

443. threonine synthase (THRS), EC 4.2.3.1
   H2O + O-Phospho-L-homoserine => Phosphate + L-Threonine  (cytosol)
   Genes: THR4 [YCR053W]

444. homoserine dehydrogenase (NADP), irreversible (HSDyi)
   L-Aspartate 4-semialdehyde + H+ + Nicotinamide adenine dinucleotide phosphate - reduced => L-Homoserine + Nicotinamide adenine dinucleotide phosphate  (cytosol)
   Genes: HOM6 [YJR139C]

445. Aspartyl-tRNA synthetase (ASPTRS), EC 6.1.1.12, 6.1.1.23
   L-Aspartate + ATP + tRNA(Asp) => AMP + L-Aspartyl-tRNA(Asp) + Diphosphate  (cytosol)
   Genes: DPS1 [YLL018C]

446. Asparaginyl-tRNA synthetase (ASNTRS), EC 6.1.1.22
   L-Asparagine + ATP + tRNA(Asn) => AMP + L-Asparaginyl-tRNA(Asn) + Diphosphate  (cytosol)
   Genes: DED81 [YHR019C]

447. carbamoyl-phosphate synthase (glutamine-hydrolysing) (CBPS), EC 6.3.5.5
   2 ATP + L-Glutamine + H2O + Bicarbonate => 2 ADP + Carbamoyl phosphate + L-Glutamate + 2 H+ + Phosphate  (cytosol)
   Genes: CPA1 [YOR303W] and CPA2 [YJR109C]

448. CTP synthase (glutamine) (CTPS2), EC 6.3.4.2
   ATP + L-Glutamine + H2O + UTP => ADP + CTP + L-Glutamate + 2 H+ + Phosphate  (cytosol)
   Genes: URA7 [YBL039C] or URA8 [YJR103W]

449. choline phosphate cytididyltransferase (CHLPCTD), EC 2.7.7.15
   Choline phosphate + CTP + H+ => CDPcholine + Diphosphate  (cytosol)
   Genes: PCT1 [YGR202C]

450. CDP-Diacylglycerol synthetase, yeast-specific (DASYN_SC)
   CTP + H+ + 0.01 Phosphatidate, yeast-specific <=> 0.01 CDPdiacylglycerol, yeast-specific + Diphosphate  (cytosol)
   Genes: CDS1 [YBR029C]

451. Dolichol kinase (DOLK), EC 2.7.1.108
   CTP + Dolichol => CDP + Dolichol phosphate + H+  (cytosol)
   Genes: SEC59 [YMR013C]

452. cytidylate kinase (CMP) (CYTK1), EC 2.7.4.14, 2.7.4.25
   ATP + CMP <=> ADP + CDP  (cytosol)

453. nucleoside-diphosphate kinase (ATP:CDP) (NDPK3), EC 2.7.4.6
   ATP + CDP <=> ADP + CTP  (cytosol)
   Genes: YNK1 [YKL067W]

454. mevalonate kinase (ctp) (MEVK2), EC 2.7.1.36
   CTP + (R)-Mevalonate => (R)-5-Phosphomevalonate + CDP + H+  (cytosol)
   Genes: ERG12 [YMR208W]

455. phosphomevalonate kinase (PMEVK), EC 2.7.4.2
   (R)-5-Phosphomevalonate + ATP => (R)-5-Diphosphomevalonate + ADP  (cytosol)
   Genes: ERG8 [YMR220W]

456. diphosphomevalonate decarboxylase (DPMVD), EC 4.1.1.33
   (R)-5-Diphosphomevalonate + ATP => ADP + CO2 + Isopentenyl diphosphate + Phosphate  (cytosol)
   Genes: MVD1 [YNR043W]

457. dimethylallyltranstransferase (DMATT), EC 2.5.1.1
   Dimethylallyl diphosphate + Isopentenyl diphosphate => Geranyl diphosphate + Diphosphate  (cytosol)
   Genes: ERG20 [YJL167W]

458. geranyltranstransferase (GRTT), EC 2.5.1.10
   Geranyl diphosphate + Isopentenyl diphosphate => Farnesyl diphosphate + Diphosphate  (cytosol)
   Genes: ERG20 [YJL167W]

459. Squalene synthase (SQLS), EC 2.5.1.21
   2 Farnesyl diphosphate + H+ + Nicotinamide adenine dinucleotide phosphate - reduced => Nicotinamide adenine dinucleotide phosphate + 2 Diphosphate + Squalene  (cytosol)
   Genes: ERG9 [YHR190W]

460. isopentenyl-diphosphate D-isomerase (IPDDI), EC 5.3.3.2
   Isopentenyl diphosphate <=> Dimethylallyl diphosphate  (cytosol)
   Genes: IDI1 [YPL117C]

461. ribonucleoside-diphosphate reductase (CDP) (RNDR3), EC 1.17.4.1
   CDP + Reduced thioredoxin => dCDP + H2O + Oxidized thioredoxin  (cytosol)
   Genes: RNR1 [YER070W] and RNR2 [YJL026W]

462. cytidylate kinase (dCMP) (CYTK2), EC 2.7.4.13, 2.7.4.14, 2.7.4.25
   ATP + dCMP <=> ADP + dCDP  (cytosol)

463. nucleoside-diphosphate kinase (ATP:dCDP) (NDPK7), EC 2.7.4.6
   ATP + dCDP <=> ADP + dCTP  (cytosol)
   Genes: YNK1 [YKL067W]

464. dCTP deaminase (DCTPD), EC 3.5.4.13
   dCTP + H2O + H+ => dUTP + Ammonium  (cytosol)
   Genes: DCD1 [YHR144C]

465. dUTP diphosphatase (DUTPDP), EC 3.6.1.-, 3.6.1.23, 3.6.1.9
   dUTP + H2O => dUMP + H+ + Diphosphate  (cytosol)
   Genes: DUT1 [YBR252W]

466. dCMP deaminase (DCMPDA), EC 3.5.4.12
   dCMP + H2O + H+ <=> dUMP + Ammonium  (cytosol)
   Genes: DCD1 [YHR144C]

467. 5'-nucleotidase (dUMP) (NTD1), EC 3.1.3.5, 3.1.3.89
   dUMP + H2O => Deoxyuridine + Phosphate  (cytosol)

468. deoxyuridine kinase (ATP:Deoxyuridine) (DURIK1), EC 2.7.1.145, 2.7.1.21
   ATP + Deoxyuridine => ADP + dUMP + H+  (cytosol)

469. uridylate kinase (dUMP) (URIDK2r), EC 2.7.4.13, 2.7.4.4, 2.7.4.9
   ATP + dUMP <=> ADP + dUDP  (cytosol)
   Genes: URA6 [YKL024C]

470. nucleoside-diphosphate kinase (ATP:dUDP) (NDPK6), EC 2.7.4.6
   ATP + dUDP <=> ADP + dUTP  (cytosol)
   Genes: YNK1 [YKL067W]

471. thioredoxin reductase (NADPH) (TRDR), EC 1.6.4.5, 1.8.1.9
   H+ + Nicotinamide adenine dinucleotide phosphate - reduced + Oxidized thioredoxin => Nicotinamide adenine dinucleotide phosphate + Reduced thioredoxin  (cytosol)
   Genes: TRR1 [YDR353W]

472. phosphoadenylyl-sulfate reductase (thioredoxin) (PAPSR), EC 1.8.4.8
   3'-Phosphoadenylyl sulfate + Reduced thioredoxin => 2 H+ + Adenosine 3',5'-bisphosphate + Sulfite + Oxidized thioredoxin  (cytosol)
   Genes: MET16 [YPR167C]

473. 3',5'-bisphosphate nucleotidase (BPNT), EC 3.1.3.7, 3.1.3.97
   H2O + Adenosine 3',5'-bisphosphate => AMP + Phosphate  (cytosol)
   Genes: MET22 [YOL064C]

474. sulfite reductase (NADPH2) (SULR), EC 1.8.1.2
   3 H2O + Hydrogen sulfide + 3 Nicotinamide adenine dinucleotide phosphate <=> 5 H+ + 3 Nicotinamide adenine dinucleotide phosphate - reduced + Sulfite  (cytosol)
   Genes: MET5 [YJR137C] or MET10 [YFR030W]

475. ribonucleoside-diphosphate reductase (ADP) (RNDR1), EC 1.17.4.1
   ADP + Reduced thioredoxin => dADP + H2O + Oxidized thioredoxin  (cytosol)
   Genes: (RNR3 [YIL066C] and RNR2 [YJL026W]) or (RNR1 [YER070W] and RNR2 [YJL026W])

476. ribonucleoside-diphosphate reductase (GDP) (RNDR2), EC 1.17.4.1
   GDP + Reduced thioredoxin => dGDP + H2O + Oxidized thioredoxin  (cytosol)
   Genes: RNR1 [YER070W] and RNR2 [YJL026W]

477. deoxyguanylate kinase (dGMP:ATP) (DGK1), EC 2.7.4.12, 2.7.4.13, 2.7.4.8
   ATP + dGMP <=> ADP + dGDP  (cytosol)
   Genes: GUK1 [YDR454C]

478. nucleoside-diphosphatase (dGDP) (NDP4), EC 3.1.3.5, 3.6.1.6
   dGDP + H2O => dGMP + H+ + Phosphate  (cytosol)

479. 5'-nucleotidase (dGMP) (NTD8), EC 3.1.3.5, 3.1.3.89
   dGMP + H2O => Deoxyguanosine + Phosphate  (cytosol)

480. nucleoside-diphosphate kinase (ATP:dGDP) (NDPK5), EC 2.7.4.6
   ATP + dGDP <=> ADP + dGTP  (cytosol)
   Genes: YNK1 [YKL067W]

481. nucleoside-triphosphatase (dGTP) (NTP4), EC 3.6.1, 3.6.1.15
   dGTP + H2O => dGDP + H+ + Phosphate  (cytosol)

482. ribonucleoside-diphosphate reductase (UDP) (RNDR4), EC 1.17.4.1
   Reduced thioredoxin + UDP => dUDP + H2O + Oxidized thioredoxin  (cytosol)
   Genes: RNR1 [YER070W] and RNR2 [YJL026W]

483. ribonucleoside-triphosphate reductase (ATP) (RNTR1), EC 1.17.4.2
   ATP + Reduced thioredoxin => dATP + H2O + Oxidized thioredoxin  (cytosol)

484. ribonucleoside-triphosphate reductase (GTP) (RNTR2), EC 1.17.4.2
   GTP + Reduced thioredoxin => dGTP + H2O + Oxidized thioredoxin  (cytosol)

485. ribonucleoside-triphosphate reductase (CTP) (RNTR3), EC 1.17.4.2
   CTP + Reduced thioredoxin => dCTP + H2O + Oxidized thioredoxin  (cytosol)

486. ribonucleoside-triphosphate reductase (UTP) (RNTR4), EC 1.17.4.2
   Reduced thioredoxin + UTP => dUTP + H2O + Oxidized thioredoxin  (cytosol)

487. Glutaminyl-tRNA synthetase (GLNTRS), EC 6.1.1.18
   ATP + L-Glutamine + tRNA(Gln) => AMP + L-Glutaminyl-tRNA(Gln) + Diphosphate  (cytosol)
   Genes: GLN4 [YOR168W]

488. glutaminase (GLUN), EC 1.4.1.13, 1.4.7.1, 3.5.1.2
   L-Glutamine + H2O => L-Glutamate + Ammonium  (cytosol)

489. adenosine kinase (ADNK1), EC 2.7.1.20, 2.7.1.74
   Adenosine + ATP => ADP + AMP + H+  (cytosol)
   Genes: ADO1 [YJR105W]

490. adenosine hydrolase (ADNUC), EC 3.2.2.1, 3.2.2.7, 3.2.2.8
   Adenosine + H2O => Adenine + D-Ribose  (cytosol)
   Genes: URH1 [YDR400W]

491. phosphatidate kinase, yeast-specific (PAK_SC)
   ATP + 0.01 Phosphatidate, yeast-specific => ADP + 0.01 diacylglycerol pyrophosphate, yeast-specific  (cytosol)

492. lipid phosphate phosphatase, yeast-specific (LPP_SC)
   0.01 diacylglycerol pyrophosphate, yeast-specific + H2O => H+ + 0.01 Phosphatidate, yeast-specific + Phosphate  (cytosol)
   Genes: DPP1 [YDR284C] or LPP1 [YDR503C]

493. fatty acid synthase (n-C24:0), lumped reaction (FAS240_L)
   9 H+ + 3 Malonyl-CoA + 6 Nicotinamide adenine dinucleotide phosphate - reduced + octadecanoate (n-C18:0) => 3 CO2 + 3 Coenzyme A + 3 H2O + 6 Nicotinamide adenine dinucleotide phosphate + tetracosanoate (n-C24:0)  (cytosol)
   Genes: ELO2 [YCR034W]

494. fatty acid synthase (n-C26:0) (FAS260)
   3 H+ + Malonyl-CoA + 2 Nicotinamide adenine dinucleotide phosphate - reduced + tetracosanoate (n-C24:0) => CO2 + Coenzyme A + H2O + hexacosanoate (n-C26:0) + 2 Nicotinamide adenine dinucleotide phosphate  (cytosol)
   Genes: ELO3 [YLR372W]

495. fatty acid synthase (n-C18:0) (FAS180), EC 2.3.1.85
   3 H+ + Hexadecanoate (n-C16:0) + Malonyl-CoA + 2 Nicotinamide adenine dinucleotide phosphate - reduced => CO2 + Coenzyme A + H2O + 2 Nicotinamide adenine dinucleotide phosphate + octadecanoate (n-C18:0)  (cytosol)
   Genes: ACB1 [YGR037C] and ACC1 [YNR016C] and (FAS1 [YKL182W] and FAS2 [YPL231W])

496. fatty acid synthase (n-C16:0) (FAS160), EC 2.3.1.85
   3 H+ + Malonyl-CoA + 2 Nicotinamide adenine dinucleotide phosphate - reduced + tetradecanoate (n-C14:0) => CO2 + Coenzyme A + H2O + Hexadecanoate (n-C16:0) + 2 Nicotinamide adenine dinucleotide phosphate  (cytosol)
   Genes: ACB1 [YGR037C] and (FAS1 [YKL182W] and FAS2 [YPL231W]) and ACC1 [YNR016C]

497. fatty acid synthase (n-C14:0) (FAS140), EC 2.3.1.85
   Dodecanoate (n-C12:0) + 3 H+ + Malonyl-CoA + 2 Nicotinamide adenine dinucleotide phosphate - reduced => CO2 + Coenzyme A + H2O + 2 Nicotinamide adenine dinucleotide phosphate + tetradecanoate (n-C14:0)  (cytosol)
   Genes: ACB1 [YGR037C] and (FAS1 [YKL182W] and FAS2 [YPL231W]) and ACC1 [YNR016C]

498. Allantoate amidinohydrolase, reversible (ALLTAHr), EC 3.5.3.4
   Allantoate + H2O <=> (-)-Ureidoglycolate + Urea  (cytosol)
   Genes: DAL2 [YIR029W]

499. Ureidoglycolate hydrolase (UGLYCHr)
   H2O + 2 H+ + (-)-Ureidoglycolate <=> CO2 + Glyoxylate + 2 Ammonium  (cytosol)
   Genes: DAL3 [YIR032C]

500. urea carboxylase (UREASE), EC 6.3.4.6
   ATP + Bicarbonate + Urea <=> ADP + Allophanate + H+ + Phosphate  (cytosol)
   Genes: DUR12 [YBR208C]

501. allophanate hydrolase (ALPHNH), EC 3.5.1.54
   Allophanate + H2O + 3 H+ => 2 CO2 + 2 Ammonium  (cytosol)
   Genes: DUR12 [YBR208C]

502. Arginyl-tRNA synthetase (ARGTRS), EC 6.1.1.19
   L-Arginine + ATP + tRNA(Arg) => AMP + L-Arginyl-tRNA(Arg) + Diphosphate  (cytosol)
   Genes: YDR341C

503. succinate-semialdehyde dehydrogenase (NADP) (SSALy), EC 1.2.1.16, 1.2.1.79
   H2O + Nicotinamide adenine dinucleotide phosphate + Succinic semialdehyde => 2 H+ + Nicotinamide adenine dinucleotide phosphate - reduced + Succinate  (cytosol)
   Genes: UGA2 [YBR006W]

504. Lysyl-tRNA synthetase (LYSTRS), EC 6.1.1.6
   ATP + L-Lysine + tRNA(Lys) => AMP + L-Lysine-tRNA (Lys) + Diphosphate  (cytosol)
   Genes: KRS1 [YDR037W]

505. L-aminoadipate-semialdehyde dehydrogenase (NADH) (AASAD2), EC 1.2.1.31
   L-2-Aminoadipate + ATP + H+ + Nicotinamide adenine dinucleotide - reduced => L-2-Aminoadipate 6-semialdehyde + AMP + Nicotinamide adenine dinucleotide + Diphosphate  (cytosol)
   Genes: LYS2 [YBR115C] and LYS5 [YGL154C]

506. Isocitrate lyase (ICL), EC 4.1.3.1
   Isocitrate => Glyoxylate + Succinate  (cytosol)
   Genes: ICL1 [YER065C]

507. acid phosphatase, extracellular (secreted) (ACP1e), EC 3.1.3.102, 3.1.3.2
   FMN + H2O => Phosphate + Riboflavin  (extraorganism)
   Genes: PHO11 [YAR071W]

508. acyl carrier protein synthase, mitochondrial (ACPSm), EC 3, 3.6.1.-
   Coenzyme A + H2O => 2 H+ + Pantetheine 4'-phosphate + Adenosine 3',5'-bisphosphate  (mitochondria)
   Genes: PPT2 [YPL148C]

509. panthetheine-phosphate adenylyltransferase (PTPATim), EC 2.7.7.3
   ATP + H+ + Pantetheine 4'-phosphate => Dephospho-CoA + Diphosphate  (mitochondria)

510. dephospho-CoA kinase, mitochondrial (DPCOAKm), EC 2.7.1.24
   ATP + Dephospho-CoA => ADP + Coenzyme A + H+  (mitochondria)

511. acetyl-CoA synthetase (ACSp), EC 6.2.1.1
   Acetate + ATP + Coenzyme A => Acetyl-CoA + AMP + Diphosphate  (peroxisome)
   Genes: ACS1 [YAL054C]

512. adenylate kinase (ADK1), EC 2.7.4.3
   AMP + ATP <=> 2 ADP  (cytosol)
   Genes: ADK1 [YDR226W]

513. adenylate kinase, mitochondrial (ADK1m), EC 2.7.4.3
   AMP + ATP <=> 2 ADP  (mitochondria)
   Genes: ADK2 [YER170W]

514. adentylate kinase (GTP) (ADK3), EC 2.7.4.10, 2.7.4.4
   AMP + GTP <=> ADP + GDP  (cytosol)
   Genes: ADK1 [YDR226W]

515. adentylate kinase (GTP) (ADK3m), EC 2.7.4.10, 2.7.4.4
   AMP + GTP <=> ADP + GDP  (mitochondria)
   Genes: ADK2 [YER170W]

516. adentylate kinase (ITP), mitochondrial (ADK4m)
   AMP + ITP <=> ADP + IDP  (mitochondria)
   Genes: ADK2 [YER170W]

517. adenylate cyclase (ADNCYC), EC 4.6.1.1
   ATP => cAMP + Diphosphate  (cytosol)
   Genes: CYR1 [YJL005W]

518. 3',5'-cyclic-nucleotide phosphodiesterase (PDE1), EC 3.1.4.17, 3.1.4.53
   cAMP + H2O => AMP + H+  (cytosol)
   Genes: PDE2 [YOR360C] or PDE1 [YGL248W]

519. alcohol dehydrogenase (ethanol), mitochondrial (ALCD2m)
   Ethanol + Nicotinamide adenine dinucleotide <=> Acetaldehyde + H+ + Nicotinamide adenine dinucleotide - reduced  (mitochondria)
   Genes: ADH3 [YMR083W]

520. aldehyde dehydrogenase (acetylaldehyde, NAD), mitochondrial (ALDD2xm), EC 1.2.1.3, 1.2.1.5
   Acetaldehyde + H2O + Nicotinamide adenine dinucleotide => Acetate + 2 H+ + Nicotinamide adenine dinucleotide - reduced  (mitochondria)
   Genes: ALD4 [YOR374W]

521. acetyl-CoA synthetase (ACSm), EC 6.2.1.1
   Acetate + ATP + Coenzyme A => Acetyl-CoA + AMP + Diphosphate  (mitochondria)
   Genes: ACS1 [YAL054C]

522. acetyl-CoA C-acetyltransferase, mitochondrial (ACACT1m), EC 2.3.1.9
   2 Acetyl-CoA => Acetoacetyl-CoA + Coenzyme A  (mitochondria)
   Genes: ERG10 [YPL028W]

523. Hydroxymethylglutaryl CoA synthase, mitochondrial (HMGCOASm), EC 2.3.3.10
   Coenzyme A + H+ + Hydroxymethylglutaryl-CoA <=> Acetoacetyl-CoA + Acetyl-CoA + H2O  (mitochondria)
   Genes: ERG13 [YML126C]

524. N-acteylglutamate synthase, mitochondrial (ACGSm), EC 2.3.1.1
   Acetyl-CoA + L-Glutamate => N-Acetyl-L-glutamate + Coenzyme A + H+  (mitochondria)
   Genes: ARG7 [YMR062C] or ARG2 [YJL071W]

525. acetylglutamate kinase, mitochondrial (ACGKm), EC 2.7.2.8
   N-Acetyl-L-glutamate + ATP => N-Acetyl-L-glutamyl 5-phosphate + ADP  (mitochondria)
   Genes: ARG56 [YER069W]

526. N-acetyl-g-glutamyl-phosphate reductase, irreversible, mitochondrial (AGPRim), EC 1.2.1.38
   N-Acetyl-L-glutamyl 5-phosphate + H+ + Nicotinamide adenine dinucleotide phosphate - reduced => N-Acetyl-L-glutamate 5-semialdehyde + Nicotinamide adenine dinucleotide phosphate + Phosphate  (mitochondria)
   Genes: ARG56 [YER069W]

527. acteylornithine transaminase, irreversible, mitochondrial (ACOTAim), EC 2.6.1.11
   N-Acetyl-L-glutamate 5-semialdehyde + L-Glutamate => N2-Acetyl-L-ornithine + 2-Oxoglutarate  (mitochondria)
   Genes: ARG8 [YOL140W]

528. ornithine transacetylase, irreversible, mitochondrial (ORNTACim), EC 2.3.1.35
   N2-Acetyl-L-ornithine + L-Glutamate => N-Acetyl-L-glutamate + Ornithine  (mitochondria)
   Genes: ARG7 [YMR062C]

529. oxoglutarate dehydrogenase (lipoamide) (AKGDam), EC 1.2.4.2
   2-Oxoglutarate + H+ + Lipoamide <=> CO2 + S-Succinyldihydrolipoamide  (mitochondria)
   Genes: KGD1 [YIL125W] and LPD1 [YFL018C] and KGD2 [YDR148C]

530. oxoglutarate dehydrogenase (dihydrolipoamide S-succinyltransferase) (AKGDbm), EC 2.3.1.61
   Coenzyme A + S-Succinyldihydrolipoamide => Dihydrolipoamide + Succinyl-CoA  (mitochondria)
   Genes: KGD1 [YIL125W] and LPD1 [YFL018C] and KGD2 [YDR148C]

531. glycine-cleavage complex (lipoamide), mitochondrial (GCC2cm), EC 1.8.1, 1.8.1.4
   Dihydrolipoamide + Nicotinamide adenine dinucleotide <=> H+ + Lipoamide + Nicotinamide adenine dinucleotide - reduced  (mitochondria)
   Genes: GCV2 [YMR189W] and GCV1 [YDR019C] and LPD1 [YFL018C] and GCV3 [YAL044C]

532. glycine-cleavage complex (lipoamide), mitochondrial (GCC2am), EC 1.4.4.2
   Glycine + H+ + Lipoamide <=> S-aminomethyldihydrolipoamide + CO2  (mitochondria)
   Genes: GCV1 [YDR019C] and GCV2 [YMR189W] and LPD1 [YFL018C] and GCV3 [YAL044C]

533. glycine-cleavage system (lipoamide) irreversible, mitochondrial (GCC2bim), EC 2.1.2.10
   S-aminomethyldihydrolipoamide + 5,6,7,8-Tetrahydrofolate => Dihydrolipoamide + 5,10-Methylenetetrahydrofolate + Ammonium  (mitochondria)
   Genes: GCV1 [YDR019C] and GCV2 [YMR189W] and LPD1 [YFL018C] and GCV3 [YAL044C]

534. pyruvate dehydrogenase (dihydrolipoamide dehydrogenase) (PDHcm)
   Dihydrolipoamide + Nicotinamide adenine dinucleotide => H+ + Lipoamide + Nicotinamide adenine dinucleotide - reduced  (mitochondria)
   Genes: KGD1 [YIL125W] and LPD1 [YFL018C] and KGD2 [YDR148C]

535. glycine hydroxymethyltransferase, reversible, mitochondrial (GHMT2rm), EC 2.1.2.1
   L-Serine + 5,6,7,8-Tetrahydrofolate <=> Glycine + H2O + 5,10-Methylenetetrahydrofolate  (mitochondria)
   Genes: SHM1 [YBR263W]

536. 5-aminolevulinate synthase (ALASm), EC 2.3.1.37
   Glycine + H+ + Succinyl-CoA => 5-Amino-4-oxopentanoate + CO2 + Coenzyme A  (mitochondria)
   Genes: HEM1 [YDR232W]

537. glycine-cleavage complex (lipoylprotein), mitochondrial (GCCam), EC 1.4.4.2
   Glycine + H+ + Lipoylprotein <=> S-Aminomethyldihydrolipoylprotein + CO2  (mitochondria)
   Genes: GCV2 [YMR189W] and GCV1 [YDR019C] and LPD1 [YFL018C] and GCV3 [YAL044C]

538. glycine-cleavage complex (lipoylprotein) irreversible, mitochondrial (GCCbim), EC 2.1.2.10
   S-Aminomethyldihydrolipoylprotein + 5,6,7,8-Tetrahydrofolate => Dihydrolipolprotein + 5,10-Methylenetetrahydrofolate + Ammonium  (mitochondria)
   Genes: GCV1 [YDR019C] and GCV2 [YMR189W] and LPD1 [YFL018C] and GCV3 [YAL044C]

539. glycine-cleavage complex (lipoylprotein), mitochondrial (GCCcm), EC 1.8.1.4
   Dihydrolipolprotein + Nicotinamide adenine dinucleotide <=> H+ + Lipoylprotein + Nicotinamide adenine dinucleotide - reduced  (mitochondria)
   Genes: GCV2 [YMR189W] and GCV1 [YDR019C] and LPD1 [YFL018C] and GCV3 [YAL044C]

540. methylenetetrahydrofolate dehydrogenase (NADP), mitochondrial (MTHFDm), EC 1.5.1.5
   5,10-Methylenetetrahydrofolate + Nicotinamide adenine dinucleotide phosphate <=> H+ + 5,10-Methenyltetrahydrofolate + Nicotinamide adenine dinucleotide phosphate - reduced  (mitochondria)
   Genes: MIS1 [YBR084W]

541. methenyltetrahydrifikate cyclohydrolase, mitochondrial (MTHFCm), EC 1.5.1.15, 3.5.4.9
   H2O + 5,10-Methenyltetrahydrofolate <=> 10-Formyltetrahydrofolate  (mitochondria)
   Genes: MIS1 [YBR084W]

542. Methionyl-tRNA formyltransferase, mitochondrial (FMETTRSm), EC 2.1.2.9
   10-Formyltetrahydrofolate + L-Methionyl-tRNA (Met) => N-Formylmethionyl-tRNA + H+ + 5,6,7,8-Tetrahydrofolate  (mitochondria)
   Genes: FMT1 [YBL013W]

543. formate-tetrahydrofolate ligase, mitochondrial (FTHFLm)
   ATP + Formate + 5,6,7,8-Tetrahydrofolate <=> 10-Formyltetrahydrofolate + ADP + Phosphate  (mitochondria)
   Genes: MIS1 [YBR084W]

544. glycine cleavage system, mitochondrial (GLYCLm), EC 1.4.4.2, 1.8.1.4, 2.1.2.10
   Glycine + Nicotinamide adenine dinucleotide + 5,6,7,8-Tetrahydrofolate => CO2 + 5,10-Methylenetetrahydrofolate + Nicotinamide adenine dinucleotide - reduced + Ammonium  (mitochondria)
   Genes: GCV2 [YMR189W] and LPD1 [YFL018C] and GCV1 [YDR019C] and GCV3 [YAL044C]

545. tetrahydrofolate aminomethyltransferase, mitochondrial (THFATm), EC 2.1.2.10
   H2O + 5,10-Methenyltetrahydrofolate => 5-Formyltetrahydrofolate + H+  (mitochondria)
   Genes: GCV1 [YDR019C] and GCV2 [YMR189W] and GCV3 [YAL044C] and (PDB1 [YBR221C] and PDA1 [YER178W])

546. 5-formethyltetrahydrofolate cyclo-ligase, mitochondrial (FTHFCLm), EC 6.3.3.2
   5-Formyltetrahydrofolate + ATP => ADP + 5,10-Methenyltetrahydrofolate + Phosphate  (mitochondria)

547. Succinate--CoA ligase (ADP-forming) (SUCOASm), EC 6.2.1.5
   ATP + Coenzyme A + Succinate <=> ADP + Phosphate + Succinyl-CoA  (mitochondria)
   Genes: LSC1 [YOR142W] and LSC2 [YGR244C]

548. L-alanine transaminase, mitochondrial (ALATA_Lm), EC 2.6.1.2
   2-Oxoglutarate + L-Alanine <=> L-Glutamate + Pyruvate  (mitochondria)
   Genes: ALT1 [YLR089C]

549. aspartate transaminase (ASPTAm), EC 2.6.1.1
   2-Oxoglutarate + L-Aspartate <=> L-Glutamate + Oxaloacetate  (mitochondria)
   Genes: AAT1 [YKL106W]

550. glutamyl-tRNA synthetase, mitochondrial (GLUTRSm), EC 6.1.1, 6.1.1.17, 6.1.1.24
   ATP + L-Glutamate + tRNA (Glu) => AMP + L-Glutamyl-tRNA(Glu) + Diphosphate  (mitochondria)
   Genes: MSE1 [YOL033W]

551. isoleucine transaminase, mitochondrial (ILETAm), EC 2.6.1.42
   2-Oxoglutarate + L-Isoleucine <=> (S)-3-Methyl-2-oxopentanoate + L-Glutamate  (mitochondria)
   Genes: BAT1 [YHR208W]

552. leucine transaminase, mitochondrial (LEUTAm), EC 2.6.1.42, 2.6.1.6, 2.6.1.67
   2-Oxoglutarate + L-Leucine <=> 4-Methyl-2-oxopentanoate + L-Glutamate  (mitochondria)
   Genes: BAT1 [YHR208W]

553. tyrosine transaminase, mitochondrial (TYRTAm)
   2-Oxoglutarate + L-Tyrosine <=> 3-(4-Hydroxyphenyl)pyruvate + L-Glutamate  (mitochondria)
   Genes: AAT1 [YKL106W]

554. citrate synthase (CSm), EC 2.3.3.1, 2.3.3.16, 2.3.3.3
   Acetyl-CoA + H2O + Oxaloacetate => Citrate + Coenzyme A + H+  (mitochondria)
   Genes: CIT1 [YNR001C] or CIT3 [YPR001W]

555. Aconitate hydratase (ACONTm), EC 4.2.1.3
   Citrate <=> Isocitrate  (mitochondria)
   Genes: ACO1 [YLR304C] or ACO2 [YJL200C]

556. Isocitrate dehydrogenase (NAD+) (ICDHxm), EC 1.1.1.286, 1.1.1.41
   Isocitrate + Nicotinamide adenine dinucleotide => 2-Oxoglutarate + CO2 + Nicotinamide adenine dinucleotide - reduced  (mitochondria)
   Genes: IDH2 [YOR136W] and IDH1 [YNL037C]

557. L-erythro-4-Hydroxyglutamate:2-oxoglutarate aminotransferase, mitochondrial (EHGLATm), EC 2.6.1.23
   2-Oxoglutarate + L-erythro-4-Hydroxyglutamate => 4-Hydroxy-2-oxoglutarate + L-Glutamate  (mitochondria)
   Genes: AAT1 [YKL106W]

558. homocitrate synthase (HCITSm)
   Acetyl-CoA + 2-Oxoglutarate + H2O => Coenzyme A + H+ + 2-Hydroxybutane-1,2,4-tricarboxylate  (mitochondria)

559. 2-methylcitrate dehydratase, mitochondrial (MCITDm)
   2-Hydroxybutane-1,2,4-tricarboxylate <=> But-1-ene-1,2,4-tricarboxylate + H2O  (mitochondria)

560. homoacontinate hydratase, mitochondrial (HACNHm), EC 4.2.1.114, 4.2.1.36
   But-1-ene-1,2,4-tricarboxylate + H2O <=> Homoisocitrate  (mitochondria)
   Genes: LYS4 [YDR234W]

561. homoisocitrate dehydrogenase (HICITDm), EC 1.1.1.155, 1.1.1.286, 1.1.1.87
   Homoisocitrate + Nicotinamide adenine dinucleotide <=> H+ + Nicotinamide adenine dinucleotide - reduced + Oxaloglutarate  (mitochondria)
   Genes: LYS12 [YIL094C]

562. non-enzymatic reaction (OXAGm), EC 1.1.1.286, 1.1.1.87
   H+ + Oxaloglutarate <=> 2-Oxoadipate + CO2  (mitochondria)

563. Isocitrate dehydrogenase (NADP+) (ICDHym), EC 1.1.1.42
   Isocitrate + Nicotinamide adenine dinucleotide phosphate => 2-Oxoglutarate + CO2 + Nicotinamide adenine dinucleotide phosphate - reduced  (mitochondria)
   Genes: IDP1 [YDL066W]

564. malate dehydrogenase, mitochondrial (MDHm), EC 1.1.1.299, 1.1.1.37
   L-Malate + Nicotinamide adenine dinucleotide <=> H+ + Nicotinamide adenine dinucleotide - reduced + Oxaloacetate  (mitochondria)
   Genes: MDH1 [YKL085W]

565. 2-aceto-2-hydroxybutanoate synthase, mitochondrial (ACHBSm), EC 2.2.1.6
   2-Oxobutanoate + H+ + Pyruvate => (S)-2-Aceto-2-hydroxybutanoate + CO2  (mitochondria)
   Genes: ILV6 [YCL009C] and ILV2 [YMR108W]

566. ketol-acid reductoisomerase (2-Aceto-2-hydroxybutanoate), mitochondrial (KARA2im), EC 1.1.1.86
   (S)-2-Aceto-2-hydroxybutanoate + H+ + Nicotinamide adenine dinucleotide phosphate - reduced => (R)-2,3-Dihydroxy-3-methylpentanoate + Nicotinamide adenine dinucleotide phosphate  (mitochondria)
   Genes: ILV5 [YLR355C]

567. dihydroxy-acid dehydratase (2,3-dihydroxy-3-methylpentanoate), mitochondrial (DHAD2m), EC 4.2.1.9
   (R)-2,3-Dihydroxy-3-methylpentanoate => (S)-3-Methyl-2-oxopentanoate + H2O  (mitochondria)
   Genes: ILV3 [YJR016C]

568. acetolactate synthase, mitochondrial (ACLSm), EC 2.2.1.6
   H+ + 2 Pyruvate => (S)-2-Acetolactate + CO2  (mitochondria)
   Genes: ILV6 [YCL009C] and ILV2 [YMR108W]

569. acetohydroxy acid isomeroreductase, mitochondrial (KARA1im), EC 1.1.1.383, 1.1.1.86
   (S)-2-Acetolactate + H+ + Nicotinamide adenine dinucleotide phosphate - reduced => (R)-2,3-Dihydroxy-3-methylbutanoate + Nicotinamide adenine dinucleotide phosphate  (mitochondria)
   Genes: ILV5 [YLR355C]

570. dihydroxy-acid dehydratase (2,3-dihydroxy-3-methylbutanoate), mitochondrial (DHAD1m), EC 4.2.1.9
   (R)-2,3-Dihydroxy-3-methylbutanoate => 3-Methyl-2-oxobutanoate + H2O  (mitochondria)
   Genes: ILV3 [YJR016C]

571. 2-isopropylmalate synthase, mitochondrial (IPPSm), EC 2.3.3.13
   3-Methyl-2-oxobutanoate + Acetyl-CoA + H2O => 3-Carboxy-3-hydroxy-4-methylpentanoate + Coenzyme A + H+  (mitochondria)
   Genes: LEU4 [YNL104C]

572. pyruvate dehydrogenase (PDHm), EC 1.2.1, 1.2.1.51, 1.2.4.1
   Coenzyme A + Nicotinamide adenine dinucleotide + Pyruvate => Acetyl-CoA + CO2 + Nicotinamide adenine dinucleotide - reduced  (mitochondria)
   Genes: LAT1 [YNL071W] and LPD1 [YFL018C] and (PDB1 [YBR221C] and PDA1 [YER178W])

573. Acetyl-CoA ACP transacylase (ACOATAm), EC 2.3.1.-, 2.3.1.179, 2.3.1.180
   acyl carrier protein + Acetyl-CoA <=> Acetyl-ACP + Coenzyme A  (mitochondria)
   Genes: CEM1 [YER061C]

574. fatty acyl-ACP synthase (n-C8:0ACP), mitochondrial, lumped reaction (FAS80ACPm_L)
   Acetyl-ACP + 9 H+ + 3 Malonyl-[acyl-carrier protein] + 6 Nicotinamide adenine dinucleotide phosphate - reduced => 3 acyl carrier protein + 3 CO2 + 3 H2O + 6 Nicotinamide adenine dinucleotide phosphate + Octanoyl-ACP (n-C8:0ACP)  (mitochondria)
   Genes: ACP1 [YKL192C] and CEM1 [YER061C] and OAR1 [YKL055C] and MCT1 [YOR221C]